# Metabolic pathways - Escherichia sp. E4742 (part 2 of 10)
KEGG pathway esz01100
Organism: Escherichia sp. E4742 (Prokaryotes > Bacteria > Enterobacteria > Escherichia)
Projected from a reference pathway through KEGG orthologs, so not all of it need apply to this organism.

## De novo purine biosynthesis, PRPP + glutamine => IMP (module M00048, complete in this genome)
9. 1-(5'-Phosphoribosyl)-5-amino-4-(N-succinocarboxamide)-imidazole <=> 1-(5'-Phosphoribosyl)-5-amino-4-imidazolecarboxamide. 1-(5'-Phosphoribosyl)-5-amino-4-(N-succinocarboxamide)-imidazole <=> Fumarate + 1-(5'-Phosphoribosyl)-5-amino-4-imidazolecarboxamide (R04559, EC 4.3.2.2). Catalysed by adenylosuccinate lyase: purB (FEM44_20805).
10. 1-(5'-Phosphoribosyl)-5-amino-4-imidazolecarboxamide <=> 1-(5'-Phosphoribosyl)-5-formamido-4-imidazolecarboxamide. 10-Formyltetrahydrofolate + 1-(5'-Phosphoribosyl)-5-amino-4-imidazolecarboxamide <=> Tetrahydrofolate + 1-(5'-Phosphoribosyl)-5-formamido-4-imidazolecarboxamide (R04560, EC 2.1.2.3). Catalysed by phosphoribosylaminoimidazolecarboxamide formyltransferase / IMP cyclohydrolase: purH (FEM44_11765).
11. 1-(5'-Phosphoribosyl)-5-formamido-4-imidazolecarboxamide <=> IMP. IMP + H2O <=> 1-(5'-Phosphoribosyl)-5-formamido-4-imidazolecarboxamide (R01127, EC 3.5.4.10). Catalysed by phosphoribosylaminoimidazolecarboxamide formyltransferase / IMP cyclohydrolase: purH.

## Valine/isoleucine biosynthesis, pyruvate => valine / 2-oxobutanoate => isoleucine (module M00019, complete in this genome)
1. Pyruvate <=> (S)-2-Acetolactate. (S)-2-Acetolactate + CO2 <=> 2 Pyruvate (R00226, EC 2.2.1.6). Catalysed by acetolactate synthase I/II/III large subunit: FEM44_09840, ilvB (FEM44_10280), ilvI (FEM44_14870); acetolactate synthase I/III small subunit: ilvN (FEM44_10285), ilvN (FEM44_14875); acetolactate synthase II small subunit: ilvM (FEM44_09835).
2. (S)-2-Acetolactate <=> 3-Hydroxy-3-methyl-2-oxobutanoic acid (R05071, EC 1.1.1.86). Catalysed by ketol-acid reductoisomerase: ilvC (FEM44_09800).
3. 3-Hydroxy-3-methyl-2-oxobutanoic acid => (R)-2,3-Dihydroxy-3-methylbutanoate. (R)-2,3-Dihydroxy-3-methylbutanoate + NADP+ <=> 3-Hydroxy-3-methyl-2-oxobutanoic acid + NADPH + H+ (R04440, EC 1.1.1.86). Catalysed by ketol-acid reductoisomerase: ilvC.
  Alternative to steps 2-3: (S)-2-Acetolactate => (R)-2,3-Dihydroxy-3-methylbutanoate. (R)-2,3-Dihydroxy-3-methylbutanoate + NADP+ <=> (S)-2-Acetolactate + NADPH + H+ (R04439, EC 1.1.1.86). Catalysed by ketol-acid reductoisomerase: ilvC.
4. (R)-2,3-Dihydroxy-3-methylbutanoate <=> 3-Methyl-2-oxobutanoic acid. (R)-2,3-Dihydroxy-3-methylbutanoate <=> 3-Methyl-2-oxobutanoic acid + H2O (R04441, EC 4.2.1.9). Catalysed by dihydroxy-acid dehydratase: ilvD (FEM44_09825).
5. 3-Methyl-2-oxobutanoic acid <=> L-Valine. L-Valine + 2-Oxoglutarate <=> 3-Methyl-2-oxobutanoic acid + L-Glutamate (R01214, EC 2.6.1.42). Catalysed by branched-chain amino acid aminotransferase: ilvE (FEM44_09830).
6. New starting compound: 2-Oxobutanoate <=> (S)-2-Aceto-2-hydroxybutanoate. Pyruvate + 2-Oxobutanoate <=> (S)-2-Aceto-2-hydroxybutanoate + CO2 (R08648, EC 2.2.1.6). Catalysed by acetolactate synthase I/II/III large subunit: FEM44_09840, ilvB, ilvI; acetolactate synthase I/III small subunit: ilvN; acetolactate synthase II small subunit: ilvM.
7. (S)-2-Aceto-2-hydroxybutanoate <=> (R)-3-Hydroxy-3-methyl-2-oxopentanoate (R05069, EC 1.1.1.86). Catalysed by ketol-acid reductoisomerase: ilvC.
8. (R)-3-Hydroxy-3-methyl-2-oxopentanoate => (R)-2,3-Dihydroxy-3-methylpentanoate. (R)-2,3-Dihydroxy-3-methylpentanoate + NADP+ <=> (R)-3-Hydroxy-3-methyl-2-oxopentanoate + NADPH + H+ (R05068, EC 1.1.1.86). Catalysed by ketol-acid reductoisomerase: ilvC.
9. (R)-2,3-Dihydroxy-3-methylpentanoate <=> (S)-3-Methyl-2-oxopentanoic acid. (R)-2,3-Dihydroxy-3-methylpentanoate <=> (S)-3-Methyl-2-oxopentanoic acid + H2O (R05070, EC 4.2.1.9). Catalysed by dihydroxy-acid dehydratase: ilvD.
10. (S)-3-Methyl-2-oxopentanoic acid <=> L-Isoleucine. L-Isoleucine + 2-Oxoglutarate <=> (S)-3-Methyl-2-oxopentanoic acid + L-Glutamate (R02199, EC 2.6.1.42). Catalysed by branched-chain amino acid aminotransferase: ilvE.

## Heme biosynthesis, plants and bacteria, glutamate => heme (module M00121, complete in this genome)
1. L-Glutamate <=> L-Glutamyl-tRNA(Glu). tRNA(Glu) + L-Glutamate + ATP <=> L-Glutamyl-tRNA(Glu) + Diphosphate + AMP (R05578, EC 6.1.1.17). Catalysed by glutamyl-tRNA synthetase: gltX (FEM44_02045).
2. L-Glutamyl-tRNA(Glu) <=> (S)-4-Amino-5-oxopentanoate. L-Glutamyl-tRNA(Glu) + NADPH + H+ <=> (S)-4-Amino-5-oxopentanoate + tRNA(Glu) + NADP+ (R04109, EC 1.2.1.70). Catalysed by glutamyl-tRNA reductase: hemA (FEM44_21045).
3. (S)-4-Amino-5-oxopentanoate <=> 5-Aminolevulinate. 5-Aminolevulinate <=> (S)-4-Amino-5-oxopentanoate (R02272, EC 5.4.3.8). Catalysed by glutamate-1-semialdehyde 2,1-aminomutase: FEM44_15250.
4. 5-Aminolevulinate <=> Porphobilinogen. 2 5-Aminolevulinate <=> Porphobilinogen + 2 H2O (R00036, EC 4.2.1.24). Catalysed by porphobilinogen synthase: hemB (FEM44_16405).
5. Porphobilinogen <=> Hydroxymethylbilane. 4 Porphobilinogen + H2O <=> Hydroxymethylbilane + 4 Ammonia (R00084, EC 2.5.1.61). Catalysed by hydroxymethylbilane synthase: hemC (FEM44_09650).
6. Hydroxymethylbilane <=> Uroporphyrinogen III. Hydroxymethylbilane <=> Uroporphyrinogen III + H2O (R03165, EC 4.2.1.75). Catalysed by uroporphyrinogen-III synthase: hemD (FEM44_09655).
7. Uroporphyrinogen III <=> Coproporphyrinogen III. Uroporphyrinogen III <=> Coproporphyrinogen III + 4 CO2 (R03197, EC 4.1.1.37). Catalysed by uroporphyrinogen decarboxylase: hemE (FEM44_11720).
8. Coproporphyrinogen III <=> Protoporphyrinogen IX. Coproporphyrinogen III + Oxygen <=> Protoporphyrinogen IX + 2 CO2 + 2 H2O (R03220, EC 1.3.3.3). Catalysed by coproporphyrinogen III oxidase: hemF (FEM44_02235). Alternatively: Coproporphyrinogen III + 2 S-Adenosyl-L-methionine <=> Protoporphyrinogen IX + 2 CO2 + 2 L-Methionine + 2 5'-Deoxyadenosine (R06895, EC 1.3.98.3). Catalysed by oxygen-independent coproporphyrinogen III oxidase: hemN (FEM44_09275).
9. Protoporphyrinogen IX <=> Protoporphyrin. Protoporphyrinogen IX + 3 Quinone <=> Protoporphyrin + 3 Hydroquinone (R09489, EC 1.3.5.3). Catalysed by menaquinone-dependent protoporphyrinogen oxidase: hemG (FEM44_09365).
10. Protoporphyrin <=> Heme. Protoporphyrin + Fe2+ <=> Heme + 2 H+ (R00310, EC 4.98.1.1). Catalysed by protoporphyrin/coproporphyrin ferrochelatase: FEM44_16915.

## Histidine biosynthesis, PRPP => histidine (module M00026, complete in this genome)
1. 5-Phospho-alpha-D-ribose 1-diphosphate <=> 1-(5-Phospho-D-ribosyl)-ATP. 1-(5-Phospho-D-ribosyl)-ATP + Diphosphate <=> ATP + 5-Phospho-alpha-D-ribose 1-diphosphate (R01071, EC 2.4.2.17). Catalysed by ATP phosphoribosyltransferase: hisG (FEM44_25035).
2. 1-(5-Phospho-D-ribosyl)-ATP <=> Phosphoribosyl-AMP. 1-(5-Phospho-D-ribosyl)-ATP + H2O <=> Phosphoribosyl-AMP + Diphosphate (R04035, EC 3.6.1.31). Catalysed by phosphoribosyl-AMP cyclohydrolase / phosphoribosyl-ATP pyrophosphohydrolase: FEM44_25070.
3. Phosphoribosyl-AMP <=> 5-(5-Phospho-D-ribosylaminoformimino)-1-(5-phosphoribosyl)-imidazole-4-carboxamide. Phosphoribosyl-AMP + H2O <=> 5-(5-Phospho-D-ribosylaminoformimino)-1-(5-phosphoribosyl)-imidazole-4-carboxamide (R04037, EC 3.5.4.19). Catalysed by phosphoribosyl-AMP cyclohydrolase / phosphoribosyl-ATP pyrophosphohydrolase: FEM44_25070.
4. 5-(5-Phospho-D-ribosylaminoformimino)-1-(5-phosphoribosyl)-imidazole-4-carboxamide <=> N-(5'-Phospho-D-1'-ribulosylformimino)-5-amino-1-(5''-phospho-D-ribosyl)-4-imidazolecarboxamide (R04640, EC 5.3.1.16). Catalysed by phosphoribosylformimino-5-aminoimidazole carboxamide ribotide isomerase: hisA (FEM44_25060).
5. N-(5'-Phospho-D-1'-ribulosylformimino)-5-amino-1-(5''-phospho-D-ribosyl)-4-imidazolecarboxamide <=> D-erythro-1-(Imidazol-4-yl)glycerol 3-phosphate. N-(5'-Phospho-D-1'-ribulosylformimino)-5-amino-1-(5''-phospho-D-ribosyl)-4-imidazolecarboxamide + L-Glutamine <=> D-erythro-1-(Imidazol-4-yl)glycerol 3-phosphate + 1-(5'-Phosphoribosyl)-5-amino-4-imidazolecarboxamide + L-Glutamate (R04558, EC 4.3.2.10). Catalysed by imidazole glycerol-phosphate synthase subunit HisF: hisF (FEM44_25065); imidazole glycerol-phosphate synthase subunit HisH: hisH (FEM44_25055).
6. D-erythro-1-(Imidazol-4-yl)glycerol 3-phosphate <=> 3-(Imidazol-4-yl)-2-oxopropyl phosphate. D-erythro-1-(Imidazol-4-yl)glycerol 3-phosphate <=> 3-(Imidazol-4-yl)-2-oxopropyl phosphate + H2O (R03457, EC 4.2.1.19). Catalysed by imidazoleglycerol-phosphate dehydratase / histidinol-phosphatase: hisB (FEM44_25050).
7. 3-(Imidazol-4-yl)-2-oxopropyl phosphate <=> L-Histidinol phosphate. L-Histidinol phosphate + 2-Oxoglutarate <=> 3-(Imidazol-4-yl)-2-oxopropyl phosphate + L-Glutamate (R03243, EC 2.6.1.9). Catalysed by histidinol-phosphate aminotransferase: hisC (FEM44_25045).
8. L-Histidinol phosphate <=> L-Histidinol. L-Histidinol phosphate + H2O <=> L-Histidinol + Orthophosphate (R03013, EC 3.1.3.15). Catalysed by imidazoleglycerol-phosphate dehydratase / histidinol-phosphatase: hisB.
9. L-Histidinol <=> L-Histidinal. L-Histidinol + NAD+ <=> L-Histidinal + NADH + H+ (R03012, EC 1.1.1.23). Catalysed by histidinol dehydrogenase: hisD (FEM44_25040).
10. L-Histidinal <=> L-Histidine. L-Histidinal + H2O + NAD+ <=> L-Histidine + NADH + H+ (R01163, EC 1.1.1.23). Catalysed by histidinol dehydrogenase: hisD.

## KDO2-lipid A biosynthesis, Raetz pathway, LpxL-LpxM type (module M00060, complete in this genome)
1. UDP-N-acetyl-alpha-D-glucosamine <=> UDP-3-O-(3-hydroxytetradecanoyl)-N-acetylglucosamine. (3R)-3-Hydroxytetradecanoyl-[acyl-carrier protein] + UDP-N-acetyl-alpha-D-glucosamine <=> Acyl-carrier protein + UDP-3-O-(3-hydroxytetradecanoyl)-N-acetylglucosamine (R04567, EC 2.3.1.129). Catalysed by UDP-N-acetylglucosamine acyltransferase: lpxA (FEM44_15385).
2. UDP-3-O-(3-hydroxytetradecanoyl)-N-acetylglucosamine <=> UDP-3-O-(3-hydroxytetradecanoyl)-D-glucosamine. UDP-3-O-(3-hydroxytetradecanoyl)-N-acetylglucosamine + H2O <=> UDP-3-O-(3-hydroxytetradecanoyl)-D-glucosamine + Acetate (R04587, EC 3.5.1.108). Catalysed by UDP-3-O-[3-hydroxymyristoyl] N-acetylglucosamine deacetylase: lpxC (FEM44_14965).
3. UDP-3-O-(3-hydroxytetradecanoyl)-D-glucosamine <=> UDP-2,3-bis(3-hydroxytetradecanoyl)glucosamine. UDP-3-O-(3-hydroxytetradecanoyl)-D-glucosamine + (3R)-3-Hydroxytetradecanoyl-[acyl-carrier protein] <=> UDP-2,3-bis(3-hydroxytetradecanoyl)glucosamine + Acyl-carrier protein (R04550, EC 2.3.1.191). Catalysed by UDP-3-O-[3-hydroxymyristoyl] glucosamine N-acyltransferase: lpxD (FEM44_15375).
4. UDP-2,3-bis(3-hydroxytetradecanoyl)glucosamine <=> Lipid X. UDP-2,3-bis(3-hydroxytetradecanoyl)glucosamine + H2O <=> UMP + Lipid X (R04549, EC 3.6.1.54). Catalysed by UDP-2,3-diacylglucosamine hydrolase: lpxH (FEM44_17190).
5. UDP-2,3-bis(3-hydroxytetradecanoyl)glucosamine + Lipid X <=> Lipid A disaccharide. UDP-2,3-bis(3-hydroxytetradecanoyl)glucosamine + Lipid X <=> UDP + Lipid A disaccharide (R04606, EC 2.4.1.182). Catalysed by lipid-A-disaccharide synthase: lpxB (FEM44_15390).
6. Lipid A disaccharide <=> 2,3,2'3'-Tetrakis(3-hydroxytetradecanoyl)-D-glucosaminyl-1,6-beta-D-glucosamine 1,4'-bisphosphate. ATP + Lipid A disaccharide <=> ADP + 2,3,2'3'-Tetrakis(3-hydroxytetradecanoyl)-D-glucosaminyl-1,6-beta-D-glucosamine 1,4'-bisphosphate (R04657, EC 2.7.1.130). Catalysed by tetraacyldisaccharide 4'-kinase: lpxK (FEM44_19150).
7. 2,3,2'3'-Tetrakis(3-hydroxytetradecanoyl)-D-glucosaminyl-1,6-beta-D-glucosamine 1,4'-bisphosphate <=> 3-Deoxy-D-manno-octulosonyl-lipid IV(A). 2,3,2'3'-Tetrakis(3-hydroxytetradecanoyl)-D-glucosaminyl-1,6-beta-D-glucosamine 1,4'-bisphosphate + CMP-3-deoxy-D-manno-octulosonate <=> 3-Deoxy-D-manno-octulosonyl-lipid IV(A) + CMP (R04658, EC 2.4.99.12). Catalysed by 3-deoxy-D-manno-octulosonic-acid transferase: FEM44_10890.
8. 3-Deoxy-D-manno-octulosonyl-lipid IV(A) <=> KDO2-lipid IVA. 3-Deoxy-D-manno-octulosonyl-lipid IV(A) + CMP-3-deoxy-D-manno-octulosonate <=> KDO2-lipid IVA + CMP (R05074, EC 2.4.99.13). Catalysed by 3-deoxy-D-manno-octulosonic-acid transferase: FEM44_10890.
9. KDO2-lipid IVA <=> Lauroyl-KDO2-lipid IV(A). Dodecanoyl-[acyl-carrier protein] + KDO2-lipid IVA <=> Lauroyl-KDO2-lipid IV(A) + Acyl-carrier protein (R05146, EC 2.3.1.241). Catalysed by Kdo2-lipid IVA lauroyltransferase/acyltransferase: lpxL (FEM44_20100).
10. Lauroyl-KDO2-lipid IV(A) <=> KDO2-lipid A. Tetradecanoyl-[acp] + Lauroyl-KDO2-lipid IV(A) <=> KDO2-lipid A + Acyl-carrier protein (R05075, EC 2.3.1.243). Catalysed by lauroyl-Kdo2-lipid IVA myristoyltransferase: msbB (FEM44_24180).

## Glycolysis (Embden-Meyerhof pathway), glucose => pyruvate (module M00001, complete in this genome)
1. alpha-D-Glucose <=> alpha-D-Glucose 6-phosphate. ATP + alpha-D-Glucose <=> ADP + alpha-D-Glucose 6-phosphate (R01786, EC 2.7.1.2). Catalysed by glucokinase: FEM44_01990.
2. alpha-D-Glucose 6-phosphate <=> D-Fructose 6-phosphate (R13199, EC 5.3.1.9). Catalysed by glucose-6-phosphate isomerase: FEM44_12005.
3. D-Fructose 6-phosphate <=> D-Fructose 1,6-bisphosphate. ATP + D-Fructose 6-phosphate <=> ADP + D-Fructose 1,6-bisphosphate (R00756, EC 2.7.1.11). Catalysed by 6-phosphofructokinase 1: pfkA (FEM44_11250); 6-phosphofructokinase 2: pfkB (FEM44_23550).
4. D-Fructose 1,6-bisphosphate <=> Glycerone phosphate + D-Glyceraldehyde 3-phosphate (R01068, EC 4.1.2.13). Catalysed by fructose-bisphosphate aldolase, class II: fbaA (FEM44_04500), FEM44_12310; fructose-bisphosphate aldolase, class I: fbaB (FEM44_00700).
5. Glycerone phosphate <=> D-Glyceraldehyde 3-phosphate. D-Glyceraldehyde 3-phosphate <=> Glycerone phosphate (R01015, EC 5.3.1.1). Catalysed by triosephosphate isomerase (TIM): tpiA (FEM44_11265).
6. D-Glyceraldehyde 3-phosphate <=> 3-Phospho-D-glyceroyl phosphate. D-Glyceraldehyde 3-phosphate + Orthophosphate + NAD+ <=> 3-Phospho-D-glyceroyl phosphate + NADH + H+ (R01061, EC 1.2.1.12). Catalysed by glyceraldehyde 3-phosphate dehydrogenase (phosphorylating): gap (FEM44_22185), gapA (FEM44_23785).
7. 3-Phospho-D-glyceroyl phosphate <=> 3-Phospho-D-glycerate. ATP + 3-Phospho-D-glycerate <=> ADP + 3-Phospho-D-glyceroyl phosphate (R01512, EC 2.7.2.3). Catalysed by phosphoglycerate kinase: FEM44_04505.
8. 3-Phospho-D-glycerate <=> 2-Phospho-D-glycerate. 2-Phospho-D-glycerate <=> 3-Phospho-D-glycerate (R01518, EC 5.4.2.11, 5.4.2.12). Catalysed by 2,3-bisphosphoglycerate-dependent phosphoglycerate mutase: gpmA (FEM44_18255); 2,3-bisphosphoglycerate-independent phosphoglycerate mutase: gpmM (FEM44_10990); 2,3-bisphosphoglycerate-dependent phosphoglycerate mutase: gpmB (FEM44_14480).
9. 2-Phospho-D-glycerate <=> Phosphoenolpyruvate. 2-Phospho-D-glycerate <=> Phosphoenolpyruvate + H2O (R00658, EC 4.2.1.11). Catalysed by enolase 1/2/3: FEM44_03800.
10. Phosphoenolpyruvate <=> Pyruvate. ATP + Pyruvate <=> ADP + Phosphoenolpyruvate (R00200, EC 2.7.1.40). Catalysed by pyruvate kinase: pykF (FEM44_23315), pyk (FEM44_24175).

## Lysine biosynthesis, succinyl-DAP pathway, aspartate => lysine (module M00016, complete in this genome)
1. L-Aspartate <=> 4-Phospho-L-aspartate. ATP + L-Aspartate <=> ADP + 4-Phospho-L-aspartate (R00480, EC 2.7.2.4). Catalysed by aspartate kinase: lysC (FEM44_12000); bifunctional aspartokinase / homoserine dehydrogenase 1: thrA (FEM44_14530); bifunctional aspartokinase / homoserine dehydrogenase 2: FEM44_11400.
2. 4-Phospho-L-aspartate <=> L-Aspartate 4-semialdehyde. L-Aspartate 4-semialdehyde + Orthophosphate + NADP+ <=> 4-Phospho-L-aspartate + NADPH + H+ (R02291, EC 1.2.1.11). Catalysed by aspartate-semialdehyde dehydrogenase: asd (FEM44_08135).
3. L-Aspartate 4-semialdehyde <=> (2S,4S)-4-Hydroxy-2,3,4,5-tetrahydrodipicolinate. L-Aspartate 4-semialdehyde + Pyruvate <=> (2S,4S)-4-Hydroxy-2,3,4,5-tetrahydrodipicolinate + H2O (R10147, EC 4.3.3.7). Catalysed by 4-hydroxy-tetrahydrodipicolinate synthase: dapA (FEM44_02420).
4. (2S,4S)-4-Hydroxy-2,3,4,5-tetrahydrodipicolinate <=> 2,3,4,5-Tetrahydrodipicolinate. 2,3,4,5-Tetrahydrodipicolinate + NAD+ + H2O <=> (2S,4S)-4-Hydroxy-2,3,4,5-tetrahydrodipicolinate + NADH + H+ (R04198, EC 1.17.1.8). Catalysed by 4-hydroxy-tetrahydrodipicolinate reductase: dapB (FEM44_14650). Alternatively: 2,3,4,5-Tetrahydrodipicolinate + NADP+ + H2O <=> (2S,4S)-4-Hydroxy-2,3,4,5-tetrahydrodipicolinate + NADPH + H+ (R04199, EC 1.17.1.8). Catalysed by 4-hydroxy-tetrahydrodipicolinate reductase: dapB.
5. 2,3,4,5-Tetrahydrodipicolinate <=> N-Succinyl-2-L-amino-6-oxoheptanedioate. Succinyl-CoA + 2,3,4,5-Tetrahydrodipicolinate + H2O <=> CoA + N-Succinyl-2-L-amino-6-oxoheptanedioate (R04365, EC 2.3.1.117). Catalysed by 2,3,4,5-tetrahydropyridine-2,6-dicarboxylate N-succinyltransferase: dapD (FEM44_15310).
6. N-Succinyl-2-L-amino-6-oxoheptanedioate <=> N-Succinyl-LL-2,6-diaminoheptanedioate. N-Succinyl-LL-2,6-diaminoheptanedioate + 2-Oxoglutarate <=> N-Succinyl-2-L-amino-6-oxoheptanedioate + L-Glutamate (R04475, EC 2.6.1.17). Catalysed by acetylornithine/N-succinyldiaminopimelate aminotransferase: FEM44_07770.
7. N-Succinyl-LL-2,6-diaminoheptanedioate <=> LL-2,6-Diaminoheptanedioate. N-Succinyl-LL-2,6-diaminoheptanedioate + H2O <=> Succinate + LL-2,6-Diaminoheptanedioate (R02734, EC 3.5.1.18). Catalysed by succinyl-diaminopimelate desuccinylase: dapE (FEM44_02375).
8. LL-2,6-Diaminoheptanedioate <=> meso-2,6-Diaminoheptanedioate (R02735, EC 5.1.1.7). Catalysed by diaminopimelate epimerase: dapF (FEM44_09625).
9. meso-2,6-Diaminoheptanedioate <=> L-Lysine. meso-2,6-Diaminoheptanedioate <=> L-Lysine + CO2 (R00451, EC 4.1.1.20). Catalysed by diaminopimelate decarboxylase: lysA (FEM44_04120).

## Methionine biosynthesis, aspartate => homoserine => methionine (module M00017, complete in this genome)
1. L-Aspartate <=> 4-Phospho-L-aspartate. Reaction R00480 (lysC, thrA, FEM44_11400), as in step 1 of module M00016.
2. 4-Phospho-L-aspartate <=> L-Aspartate 4-semialdehyde. Reaction R02291 (asd), as in step 2 of module M00016.
3. L-Aspartate 4-semialdehyde <=> L-Homoserine. L-Homoserine + NAD+ <=> L-Aspartate 4-semialdehyde + NADH + H+ (R01773, EC 1.1.1.3). Catalysed by bifunctional aspartokinase / homoserine dehydrogenase 1: thrA; bifunctional aspartokinase / homoserine dehydrogenase 2: FEM44_11400. Alternatively: L-Homoserine + NADP+ <=> L-Aspartate 4-semialdehyde + NADPH + H+ (R01775, EC 1.1.1.3). Catalysed by bifunctional aspartokinase / homoserine dehydrogenase 1: thrA; bifunctional aspartokinase / homoserine dehydrogenase 2: FEM44_11400.
4. L-Homoserine <=> O-Succinyl-L-homoserine. Succinyl-CoA + L-Homoserine <=> CoA + O-Succinyl-L-homoserine (R01777, EC 2.3.1.46). Catalysed by homoserine O-succinyltransferase/O-acetyltransferase: metA (FEM44_11800).
5. O-Succinyl-L-homoserine <=> L-Cystathionine. O-Succinyl-L-homoserine + L-Cysteine <=> L-Cystathionine + Succinate (R03260, EC 2.5.1.48). Catalysed by cystathionine gamma-synthase: metB (FEM44_11395).
6. From the product of step 3: L-Homoserine <=> O-Phospho-L-homoserine. ATP + L-Homoserine <=> ADP + O-Phospho-L-homoserine (R01771, EC 2.7.1.39). Catalysed by homoserine kinase: thrB (FEM44_14535).
7. O-Phospho-L-homoserine <=> L-Cystathionine. Reaction R13363. No gene is listed for this step.
8. L-Cystathionine <=> L-Homocysteine. L-Cystathionine + H2O <=> L-Homocysteine + Ammonia + Pyruvate (R01286, EC 4.4.1.13). Catalysed by cysteine-S-conjugate beta-lyase: metC (FEM44_06085); cysteine-S-conjugate beta-lyase: FEM44_03990, malY (FEM44_23035).
9. L-Homocysteine <=> L-Methionine. 5-Methyltetrahydrofolate + L-Homocysteine <=> Tetrahydrofolate + L-Methionine (R00946, EC 2.1.1.13). Catalysed by 5-methyltetrahydrofolate--homocysteine methyltransferase: metH (FEM44_11825). Alternatively: 5-Methyltetrahydropteroyltri-L-glutamate + L-Homocysteine <=> Tetrahydropteroyltri-L-glutamate + L-Methionine (R04405, EC 2.1.1.14). Catalysed by 5-methyltetrahydropteroyltriglutamate--homocysteine methyltransferase: metE (FEM44_09515).

## Pimeloyl-ACP biosynthesis, BioC-BioH pathway, malonyl-ACP => pimeloyl-ACP (module M00572, complete in this genome)
1. Malonyl-[acyl-carrier protein] <=> Malonyl-[acp] methyl ester. S-Adenosyl-L-methionine + Malonyl-[acyl-carrier protein] <=> S-Adenosyl-L-homocysteine + Malonyl-[acp] methyl ester (R09543, EC 2.1.1.197). Catalysed by malonyl-CoA O-methyltransferase: bioC (FEM44_18390).
2. Malonyl-[acp] methyl ester <=> 3-Ketoglutaryl-[acp] methyl ester. Malonyl-[acp] methyl ester + Malonyl-[acyl-carrier protein] <=> 3-Ketoglutaryl-[acp] methyl ester + CO2 + Acyl-carrier protein (R10115, EC 2.3.1.179, 2.3.1.41). Catalysed by 3-oxoacyl-[acyl-carrier-protein] synthase I: fabB, FEM44_08420; 3-oxoacyl-[acyl-carrier-protein] synthase II: FEM44_08435, fabF.
3. 3-Ketoglutaryl-[acp] methyl ester <=> 3-Hydroxyglutaryl-[acp] methyl ester. 3-Ketoglutaryl-[acp] methyl ester + NADPH + H+ <=> 3-Hydroxyglutaryl-[acp] methyl ester + NADP+ (R10116, EC 1.1.1.100). Catalysed by 3-oxoacyl-[acyl-carrier protein] reductase: fabG.
4. 3-Hydroxyglutaryl-[acp] methyl ester <=> Enoylglutaryl-[acp] methyl ester. 3-Hydroxyglutaryl-[acp] methyl ester <=> Enoylglutaryl-[acp] methyl ester + H2O (R10117, EC 4.2.1.59). Catalysed by 3-hydroxyacyl-[acyl-carrier-protein] dehydratase: fabZ.
5. Enoylglutaryl-[acp] methyl ester <=> Glutaryl-[acp] methyl ester. Enoylglutaryl-[acp] methyl ester + NADPH + H+ <=> Glutaryl-[acp] methyl ester + NADP+ (R10118, EC 1.3.1.10). Catalysed by enoyl-[acyl-carrier protein] reductase I: fabI.
6. Glutaryl-[acp] methyl ester <=> 3-Ketopimeloyl-[acp] methyl ester. Glutaryl-[acp] methyl ester + Malonyl-[acyl-carrier protein] <=> 3-Ketopimeloyl-[acp] methyl ester + CO2 + Acyl-carrier protein (R10119, EC 2.3.1.179, 2.3.1.41). Catalysed by 3-oxoacyl-[acyl-carrier-protein] synthase I: fabB, FEM44_08420; 3-oxoacyl-[acyl-carrier-protein] synthase II: FEM44_08435, fabF.
7. 3-Ketopimeloyl-[acp] methyl ester <=> 3-Hydroxypimeloyl-[acp] methyl ester. 3-Ketopimeloyl-[acp] methyl ester + NADPH + H+ <=> 3-Hydroxypimeloyl-[acp] methyl ester + NADP+ (R10120, EC 1.1.1.100). Catalysed by 3-oxoacyl-[acyl-carrier protein] reductase: fabG.
8. 3-Hydroxypimeloyl-[acp] methyl ester <=> Enoylpimeloyl-[acp] methyl ester. 3-Hydroxypimeloyl-[acp] methyl ester <=> Enoylpimeloyl-[acp] methyl ester + H2O (R10121, EC 4.2.1.59). Catalysed by 3-hydroxyacyl-[acyl-carrier-protein] dehydratase: fabZ.
9. Enoylpimeloyl-[acp] methyl ester <=> Pimeloyl-[acyl-carrier protein] methyl ester. Enoylpimeloyl-[acp] methyl ester + NADPH + H+ <=> Pimeloyl-[acyl-carrier protein] methyl ester + NADP+ (R10122, EC 1.3.1.10). Catalysed by enoyl-[acyl-carrier protein] reductase I: fabI.
10. Pimeloyl-[acyl-carrier protein] methyl ester <=> Pimeloyl-[acyl-carrier protein]. Pimeloyl-[acyl-carrier protein] methyl ester + H2O <=> Pimeloyl-[acyl-carrier protein] + Methanol (R09725, EC 3.1.1.85). Catalysed by pimeloyl-[acyl-carrier protein] methyl ester esterase: bioH (FEM44_08015).

## Riboflavin biosynthesis, plants and bacteria, GTP => riboflavin/FMN/FAD (module M00125, complete in this genome)
1. GTP <=> 2,5-Diamino-6-(5-phospho-D-ribosylamino)pyrimidin-4(3H)-one. GTP + 4 H2O <=> Formate + 2,5-Diamino-6-(5-phospho-D-ribosylamino)pyrimidin-4(3H)-one + 2 Orthophosphate (R00425, EC 3.5.4.25). Catalysed by GTP cyclohydrolase II: ribA (FEM44_21445).
2. 2,5-Diamino-6-(5-phospho-D-ribosylamino)pyrimidin-4(3H)-one <=> 5-Amino-6-(5'-phosphoribosylamino)uracil. 2,5-Diamino-6-(5-phospho-D-ribosylamino)pyrimidin-4(3H)-one + H2O <=> 5-Amino-6-(5'-phosphoribosylamino)uracil + Ammonia (R03459, EC 3.5.4.26). Catalysed by diaminohydroxyphosphoribosylaminopyrimidine deaminase / 5-amino-6-(5-phosphoribosylamino)uracil reductase: ribD (FEM44_16610).
3. 5-Amino-6-(5'-phosphoribosylamino)uracil <=> 5-Amino-6-(5'-phospho-D-ribitylamino)uracil. 5-Amino-6-(5'-phospho-D-ribitylamino)uracil + NADP+ <=> 5-Amino-6-(5'-phosphoribosylamino)uracil + NADPH + H+ (R03458, EC 1.1.1.193). Catalysed by diaminohydroxyphosphoribosylaminopyrimidine deaminase / 5-amino-6-(5-phosphoribosylamino)uracil reductase: ribD.
4. 5-Amino-6-(5'-phospho-D-ribitylamino)uracil <=> 5-Amino-6-(1-D-ribitylamino)uracil. 5-Amino-6-(5'-phospho-D-ribitylamino)uracil + H2O <=> 5-Amino-6-(1-D-ribitylamino)uracil + Orthophosphate (R07280, EC 3.1.3.104). Catalysed by FMN hydrolase / 5-amino-6-(5-phospho-D-ribitylamino)uracil phosphatase: ybjI (FEM44_18750); FMN hydrolase / 5-amino-6-(5-phospho-D-ribitylamino)uracil phosphatase: yigB (FEM44_09610).
5. New starting compound: D-Ribulose 5-phosphate <=> L-3,4-Dihydroxybutan-2-one 4-phosphate. D-Ribulose 5-phosphate <=> L-3,4-Dihydroxybutan-2-one 4-phosphate + Formate (R07281, EC 4.1.99.12). Catalysed by 3,4-dihydroxy 2-butanone 4-phosphate synthase: ribB (FEM44_06305).
6. 5-Amino-6-(1-D-ribitylamino)uracil + L-3,4-Dihydroxybutan-2-one 4-phosphate <=> 6,7-Dimethyl-8-(D-ribityl)lumazine. 5-Amino-6-(1-D-ribitylamino)uracil + L-3,4-Dihydroxybutan-2-one 4-phosphate <=> 6,7-Dimethyl-8-(D-ribityl)lumazine + 2 H2O + Orthophosphate (R04457, EC 2.5.1.78). Catalysed by 6,7-dimethyl-8-ribityllumazine synthase: ribE (FEM44_16615).
7. 6,7-Dimethyl-8-(D-ribityl)lumazine <=> Riboflavin. 2 6,7-Dimethyl-8-(D-ribityl)lumazine <=> Riboflavin + 5-Amino-6-(1-D-ribitylamino)uracil (R00066, EC 2.5.1.9). Catalysed by riboflavin synthase: FEM44_23245.
8. Riboflavin <=> FMN. ATP + Riboflavin <=> ADP + FMN (R00549, EC 2.7.1.26). Catalysed by riboflavin kinase / FMN adenylyltransferase: ribF (FEM44_14620).
9. FMN <=> FAD. ATP + FMN <=> Diphosphate + FAD (R00161, EC 2.7.7.2). Catalysed by riboflavin kinase / FMN adenylyltransferase: ribF.

## Menaquinone biosynthesis, chorismate (+ polyprenyl-PP) => menaquinol (module M00116, complete in this genome)
1. Chorismate <=> Isochorismate (R01717, EC 5.4.4.2). Catalysed by isochorismate synthase: entC (FEM44_17400); menaquinone-specific isochorismate synthase: menF (FEM44_01525).
2. Isochorismate <=> 2-Succinyl-5-enolpyruvyl-6-hydroxy-3-cyclohexene-1-carboxylate. Isochorismate + 2-Oxoglutarate <=> 2-Succinyl-5-enolpyruvyl-6-hydroxy-3-cyclohexene-1-carboxylate + CO2 (R08165, EC 2.2.1.9). Catalysed by 2-succinyl-5-enolpyruvyl-6-hydroxy-3-cyclohexene-1-carboxylate synthase: menD (FEM44_01520).
3. 2-Succinyl-5-enolpyruvyl-6-hydroxy-3-cyclohexene-1-carboxylate <=> (1R,6R)-6-Hydroxy-2-succinylcyclohexa-2,4-diene-1-carboxylate. 2-Succinyl-5-enolpyruvyl-6-hydroxy-3-cyclohexene-1-carboxylate <=> (1R,6R)-6-Hydroxy-2-succinylcyclohexa-2,4-diene-1-carboxylate + Pyruvate (R08166, EC 4.2.99.20). Catalysed by 2-succinyl-6-hydroxy-2,4-cyclohexadiene-1-carboxylate synthase: menH (FEM44_01515).
4. (1R,6R)-6-Hydroxy-2-succinylcyclohexa-2,4-diene-1-carboxylate <=> 2-Succinylbenzoate. 2-Succinylbenzoate + H2O <=> (1R,6R)-6-Hydroxy-2-succinylcyclohexa-2,4-diene-1-carboxylate (R04031, EC 4.2.1.113). Catalysed by o-succinylbenzoate synthase: menC (FEM44_01505).
5. 2-Succinylbenzoate <=> 2-Succinylbenzoyl-CoA. ATP + 2-Succinylbenzoate + CoA <=> AMP + Diphosphate + 2-Succinylbenzoyl-CoA (R04030, EC 6.2.1.26). Catalysed by o-succinylbenzoate---CoA ligase: menE (FEM44_01500).
6. 2-Succinylbenzoyl-CoA <=> 1,4-Dihydroxy-2-naphthoyl-CoA. 2-Succinylbenzoyl-CoA <=> 1,4-Dihydroxy-2-naphthoyl-CoA + H2O (R07263, EC 4.1.3.36). Catalysed by naphthoate synthase: menB (FEM44_01510).
7. 1,4-Dihydroxy-2-naphthoyl-CoA <=> 1,4-Dihydroxy-2-naphthoate. 1,4-Dihydroxy-2-naphthoyl-CoA + H2O <=> 1,4-Dihydroxy-2-naphthoate + CoA (R07262, EC 3.1.2.28). Catalysed by 1,4-dihydroxy-2-naphthoyl-CoA hydrolase: menI (FEM44_23365).
8. 1,4-Dihydroxy-2-naphthoate + all-trans-Polyprenyl diphosphate <=> Demethylmenaquinol. all-trans-Polyprenyl diphosphate + 1,4-Dihydroxy-2-naphthoate <=> Demethylmenaquinol + Diphosphate + CO2 (R10757, EC 2.5.1.74). Catalysed by 1,4-dihydroxy-2-naphthoate polyprenyltransferase: menA (FEM44_11325).
9. Demethylmenaquinol <=> Menaquinol. Demethylmenaquinol + S-Adenosyl-L-methionine <=> Menaquinol + S-Adenosyl-L-homocysteine (R09736, EC 2.1.1.163). Catalysed by demethylmenaquinone methyltransferase / 2-methoxy-6-polyprenyl-1,4-benzoquinol methylase: ubiE (FEM44_09440).

## Ubiquinone biosynthesis, prokaryotes, chorismate (+ polyprenyl-PP) => ubiquinol (module M00117, complete in this genome)
1. Chorismate <=> 4-Hydroxybenzoate. 4-Hydroxybenzoate + Pyruvate <=> Chorismate (R01302, EC 4.1.3.40). Catalysed by chorismate lyase: ubiC (FEM44_12070).
2. 4-Hydroxybenzoate + all-trans-Polyprenyl diphosphate <=> 4-Hydroxy-3-polyprenylbenzoate. all-trans-Polyprenyl diphosphate + 4-Hydroxybenzoate <=> 4-Hydroxy-3-polyprenylbenzoate + Diphosphate (R05000, EC 2.5.1.39). Catalysed by 4-hydroxybenzoate polyprenyltransferase: FEM44_12075.
3. 4-Hydroxy-3-polyprenylbenzoate <=> 2-Polyprenylphenol. 2-Polyprenylphenol + CO2 <=> 4-Hydroxy-3-polyprenylbenzoate (R04985, EC 4.1.1.98). Catalysed by 4-hydroxy-3-polyprenylbenzoate decarboxylase: ubiD (FEM44_09400); flavin prenyltransferase: FEM44_01735, FEM44_03585.
